SRR9220057.asm1 (Gibbons-Lab/2021_microbiome_course_data): Propanoate metabolism
Organism: an organism or community that the file does not name
6 reactions and 4 genes.
The model file names no subsystems; reactions are grouped by the subsystem or pathway that their identifiers have in BiGG, VMH, KEGG or MetaCyc, so a group may be only a fragment of its pathway.

1. Acetyl-CoA synthase (propionate), EC 6.2.1.17
   ATP + CoA + Propionate (n-C3:0) → AMP + Propanoyl-CoA + Diphosphate  (cytosol)
   Genes: k141_102_74 or k141_1766_4

2. PACPT_1
   CoA + Propionyladenylate ⇌ AMP + Propanoyl-CoA  (cytosol)
   Genes: k141_1766_4

3. Propionyl-CoA carboxylase, EC 6.4.1.3
   ATP + Bicarbonate + Propanoyl-CoA → ADP + H+ + (S)-Methylmalonyl-CoA + Phosphate  (cytosol)
   Genes: k141_1155_131

4. PPNDH2
   FAD + Propanoyl-CoA ⇌ FADH2 + Propenoyl-CoA  (cytosol)
   Genes: k141_1496_12

5. APAT_1
   ATP + Propionate (n-C3:0) ⇌ Propionyladenylate + Diphosphate  (cytosol)
   Genes: k141_1766_4

6. (S)-Methylmalonate semialdehyde:NAD+ oxidoreductase (CoA-propanoylating), EC 1.2.1.27
   CoA + (S)-Methylmalonate semialdehyde + NAD+ → CO2 + NADH + Propanoyl-CoA  (cytosol)
   Genes: k141_1496_12